# Cysteine and methionine metabolism - Aeromonas sp. ASNIH3
KEGG pathway aea00270
Organism: Aeromonas sp. ASNIH3 (Prokaryotes > Bacteria > other Gammaproteobacteria > Aeromonas)
The steps and any description are KEGG's general ones. This genome's genes are matched to them by orthology.
Class: Metabolism > Amino acid metabolism

Methionine biosynthesis, aspartate => homoserine => methionine (module M00017, complete in this genome):
Step 1: L-Aspartate => 4-Phospho-L-aspartate. ATP + L-Aspartate <=> ADP + 4-Phospho-L-aspartate (R00480, EC 2.7.2.4). Catalysed by aspartate kinase: C2U39_08470, C2U39_19685; bifunctional aspartokinase / homoserine dehydrogenase 1: C2U39_15265; bifunctional aspartokinase / homoserine dehydrogenase 2: C2U39_03335.
Step 2: 4-Phospho-L-aspartate => L-Aspartate 4-semialdehyde. L-Aspartate 4-semialdehyde + Orthophosphate + NADP+ <=> 4-Phospho-L-aspartate + NADPH + H+ (R02291, EC 1.2.1.11). Catalysed by aspartate-semialdehyde dehydrogenase: asd (C2U39_09440), C2U39_13190.
Step 3: L-Aspartate 4-semialdehyde <=> L-Homoserine. L-Homoserine + NAD+ <=> L-Aspartate 4-semialdehyde + NADH + H+ (R01773, EC 1.1.1.3). Catalysed by bifunctional aspartokinase / homoserine dehydrogenase 1: C2U39_15265; bifunctional aspartokinase / homoserine dehydrogenase 2: C2U39_03335. Alternatively: L-Homoserine + NADP+ <=> L-Aspartate 4-semialdehyde + NADPH + H+ (R01775, EC 1.1.1.3). Catalysed by bifunctional aspartokinase / homoserine dehydrogenase 1: C2U39_15265; bifunctional aspartokinase / homoserine dehydrogenase 2: C2U39_03335.
Step 4: L-Homoserine <=> O-Succinyl-L-homoserine. Succinyl-CoA + L-Homoserine <=> CoA + O-Succinyl-L-homoserine (R01777, EC 2.3.1.46). Catalysed by homoserine O-succinyltransferase/O-acetyltransferase: C2U39_01605.
Step 5: O-Succinyl-L-homoserine => L-Cystathionine. O-Succinyl-L-homoserine + L-Cysteine <=> L-Cystathionine + Succinate (R03260, EC 2.5.1.48). Catalysed by cystathionine gamma-synthase: metB (C2U39_03330).
Step 6: From the product of step 3: L-Homoserine => O-Phospho-L-homoserine. ATP + L-Homoserine <=> ADP + O-Phospho-L-homoserine (R01771, EC 2.7.1.39). Catalysed by homoserine kinase: C2U39_15260.
Step 7: O-Phospho-L-homoserine => L-Cystathionine. Reaction R13363. No gene is listed for this step.
Step 8: L-Cystathionine => L-Homocysteine. L-Cystathionine + H2O <=> L-Homocysteine + Ammonia + Pyruvate (R01286, EC 4.4.1.13). Catalysed by cysteine-S-conjugate beta-lyase: C2U39_06370.
Step 9: L-Homocysteine => L-Methionine. 5-Methyltetrahydrofolate + L-Homocysteine <=> Tetrahydrofolate + L-Methionine (R00946, EC 2.1.1.13). Catalysed by 5-methyltetrahydrofolate--homocysteine methyltransferase: C2U39_01350. Alternatively: 5-Methyltetrahydropteroyltri-L-glutamate + L-Homocysteine <=> Tetrahydropteroyltri-L-glutamate + L-Methionine (R04405, EC 2.1.1.14). Catalysed by 5-methyltetrahydropteroyltriglutamate--homocysteine methyltransferase: C2U39_12220.

Cysteine biosynthesis, serine => cysteine (module M00021, complete in this genome):
Step 1: L-Serine <=> O-Acetyl-L-serine. L-Serine + Acetyl-CoA <=> O-Acetyl-L-serine + CoA (R00586, EC 2.3.1.30). Catalysed by serine O-acetyltransferase: C2U39_21180.
Step 2: O-Acetyl-L-serine + Hydrogen sulfide => L-Cysteine. O-Acetyl-L-serine + Hydrogen sulfide <=> L-Cysteine + Acetate (R00897, EC 2.5.1.47). Catalysed by cysteine synthase: cysK (C2U39_15750).

Methionine degradation (module M00035, partly present):
Step 1: L-Methionine => S-Adenosyl-L-methionine. Orthophosphate + Diphosphate + S-Adenosyl-L-methionine <=> ATP + L-Methionine + H2O (R00177, EC 2.5.1.6). Catalysed by S-adenosylmethionine synthetase: C2U39_06295.
Step 2: S-Adenosyl-L-methionine => S-Adenosyl-L-homocysteine. S-Adenosyl-L-methionine + DNA cytosine <=> S-Adenosyl-L-homocysteine + 5-Methylcytosine in DNA (R04858, EC 2.1.1.37). Catalysed by DNA (cytosine-5)-methyltransferase 1: C2U39_22725, C2U39_23430, C2U39_23715.
Step 3: S-Adenosyl-L-homocysteine => L-Homocysteine. S-Adenosyl-L-homocysteine + H2O <=> Adenosine + L-Homocysteine (R00192, EC 3.13.2.1). Catalysed by adenosylhomocysteinase: C2U39_07595.
Step 4: L-Serine + L-Homocysteine => L-Cystathionine. Reaction R01290. No gene is listed for this step.

Cysteine biosynthesis, methionine => cysteine (module M00609, partly present):
Step 1: L-Methionine => S-Adenosyl-L-methionine. Reaction R00177 (C2U39_06295), as in step 1 of module M00035.
Step 2: S-Adenosyl-L-methionine => S-Adenosyl-L-homocysteine. Reaction R10404. No gene is listed for this step.
Step 3: S-Adenosyl-L-homocysteine => S-Ribosyl-L-homocysteine. S-Adenosyl-L-homocysteine + H2O <=> S-Ribosyl-L-homocysteine + Adenine (R00194, EC 3.2.2.9). Catalysed by adenosylhomocysteine nucleosidase: C2U39_08135.
Step 4: S-Ribosyl-L-homocysteine => L-Homocysteine. S-Ribosyl-L-homocysteine <=> (S)-4,5-Dihydroxypentane-2,3-dione + L-Homocysteine (R01291, EC 4.4.1.21). Catalysed by S-ribosylhomocysteine lyase: C2U39_19075.
Step 5: L-Homocysteine => L-Cystathionine. Reaction R10305. No gene is listed for this step.
Step 6: L-Cystathionine <=> L-Cysteine. Reaction R01001. No gene is listed for this step.

Further reactions:
  S-Adenosylmethioninamine => 5'-Methylthioadenosine. S-Adenosylmethioninamine + Putrescine <=> 5'-Methylthioadenosine + Spermidine (R01920, EC 2.5.1.16). Catalysed by spermidine synthase: C2U39_00635.
  5'-Methylthioadenosine => 5-Methylthio-D-ribose. 5'-Methylthioadenosine + H2O <=> Adenine + 5-Methylthio-D-ribose (R01401, EC 3.2.2.9). Catalysed by adenosylhomocysteine nucleosidase: C2U39_08135.
  5'-Methylthioadenosine => S-Methyl-5-thio-D-ribose 1-phosphate. 5'-Methylthioadenosine + Orthophosphate <=> Adenine + S-Methyl-5-thio-D-ribose 1-phosphate (R01402, EC 2.4.2.28). Catalysed by purine-nucleoside/S-methyl-5'-thioadenosine phosphorylase / adenosine deaminase: C2U39_20415.
  4-Methylthio-2-oxobutanoic acid => L-Methionine. 4-Methylthio-2-oxobutanoic acid + L-Glutamate <=> L-Methionine + 2-Oxoglutarate (R07396, EC 2.6.1.57). Catalysed by aromatic-amino-acid transaminase: C2U39_18805.
  L-Methionine => Methanethiol. L-Methionine + H2O <=> Methanethiol + Ammonia + 2-Oxobutanoate (R00654, EC 4.4.1.11). Catalysed by methionine-gamma-lyase: C2U39_12270.
  Methanethiol => L-Methionine. O-Acetyl-L-homoserine + Methanethiol <=> L-Methionine + Acetate (R00651, EC 2.5.1.49). Catalysed by O-acetylhomoserine (thiol)-lyase: C2U39_01680.
  L-Homoserine => O-Acetyl-L-homoserine. Acetyl-CoA + L-Homoserine <=> CoA + O-Acetyl-L-homoserine (R01776, EC 2.3.1.31). Catalysed by homoserine O-succinyltransferase/O-acetyltransferase: C2U39_01605.
  O-Acetyl-L-homoserine => L-Homocysteine. O-Acetyl-L-homoserine + Hydrogen sulfide <=> L-Homocysteine + Acetate (R01287, EC 2.5.1.49). Catalysed by O-acetylhomoserine (thiol)-lyase: C2U39_01680.
  O-Acetyl-L-homoserine => L-Homocysteine. O-Acetyl-L-homoserine + Thiosulfate + Thioredoxin + H+ <=> L-Homocysteine + Sulfite + Thioredoxin disulfide + Acetate (R02026). Catalysed by cystathionine gamma-synthase: metB; O-acetylhomoserine (thiol)-lyase: C2U39_01680.
  O-Acetyl-L-homoserine => L-Cystathionine. O-Acetyl-L-homoserine + L-Cysteine <=> L-Cystathionine + Acetate (R03217, EC 2.5.1.48). Catalysed by cystathionine gamma-synthase: metB.
  O-Succinyl-L-homoserine => 2-Oxobutanoate. O-Succinyl-L-homoserine + H2O <=> 2-Oxobutanoate + Succinate + Ammonia (R00999, EC 2.5.1.48). Catalysed by cystathionine gamma-synthase: metB.
  2-Oxobutanoate <=> (S)-2-Aminobutanoate. (S)-2-Aminobutanoate + 2-Oxoglutarate <=> 2-Oxobutanoate + L-Glutamate (R10991, EC 2.6.1.42). Catalysed by branched-chain amino acid aminotransferase: C2U39_20910.
  (S)-2-Aminobutanoate => gamma-L-Glutamyl-L-2-aminobutyrate. ATP + L-Glutamate + (S)-2-Aminobutanoate <=> ADP + Orthophosphate + gamma-L-Glutamyl-L-2-aminobutyrate (R10993, EC 6.3.2.2). Catalysed by glutamate---cysteine ligase: C2U39_18975.
  gamma-L-Glutamyl-L-2-aminobutyrate => Ophthalmate. ATP + gamma-L-Glutamyl-L-2-aminobutyrate + Glycine <=> ADP + Orthophosphate + Ophthalmate (R10994, EC 6.3.2.3). Catalysed by glutathione synthase: C2U39_06275.
  O-Succinyl-L-homoserine => L-Homocysteine. O-Succinyl-L-homoserine + Hydrogen sulfide <=> L-Homocysteine + Succinate (R01288, EC 2.5.1.48). Catalysed by cystathionine gamma-synthase: metB.
  L-Cysteine <=> Pyruvate. L-Cysteine + H2O <=> Hydrogen sulfide + Pyruvate + Ammonia (R00782, EC 4.4.1.13). Catalysed by cysteine-S-conjugate beta-lyase: C2U39_06370.
  3-Sulfino-L-alanine => 3-Sulfinylpyruvate. 3-Sulfino-L-alanine + 2-Oxoglutarate <=> 3-Sulfinylpyruvate + L-Glutamate (R02619, EC 2.6.1.1). Catalysed by aspartate aminotransferase: C2U39_13975.
  L-Cysteine <=> Mercaptopyruvate. L-Cysteine + 2-Oxoglutarate <=> Mercaptopyruvate + Glutamate (R00896, EC 2.6.1.1). Catalysed by aspartate aminotransferase: C2U39_13975.
  L-Cysteate <=> 3-Sulfopyruvate. L-Cysteate + 2-Oxoglutarate <=> 3-Sulfopyruvate + L-Glutamate (R02433, EC 2.6.1.1). Catalysed by aspartate aminotransferase: C2U39_13975.
  L-Cysteine <=> D-Cysteine (R00903, EC 5.1.1.10). Catalysed by amino-acid racemase: C2U39_18390; amino-acid racemase: alr (C2U39_08325).
  L-Cystine => Thiocysteine. L-Cystine + H2O <=> Pyruvate + Ammonia + Thiocysteine (R02408, EC 4.4.1.13). Catalysed by cysteine-S-conjugate beta-lyase: C2U39_06370.
  L-Serine => Dehydroalanine. L-Serine <=> Dehydroalanine + H2O (R00590, EC 4.3.1.17). Catalysed by L-serine dehydratase: C2U39_10400, C2U39_10410.
  O-Phospho-L-serine <=> 3-Phosphonooxypyruvate. O-Phospho-L-serine + 2-Oxoglutarate <=> 3-Phosphonooxypyruvate + L-Glutamate (R04173, EC 2.6.1.52). Catalysed by phosphoserine aminotransferase: C2U39_09190.
  3-Phosphonooxypyruvate <=> 3-Phospho-D-glycerate. 3-Phospho-D-glycerate + NAD+ <=> 3-Phosphonooxypyruvate + NADH + H+ (R01513, EC 1.1.1.95). Catalysed by D-3-phosphoglycerate dehydrogenase / 2-oxoglutarate reductase: C2U39_05100, C2U39_13455.
  O-Phospho-L-serine => L-Cysteine. O-Phospho-L-serine + Hydrogen sulfide <=> L-Cysteine + Orthophosphate (R07274, EC 2.5.1.47). Catalysed by cysteine synthase: cysK.
  L-Methionine S-oxide => L-Methionine. L-Methionine + Thioredoxin disulfide + H2O <=> L-Methionine S-oxide + Thioredoxin (R02025, EC 1.8.4.14). Catalysed by L-methionine (R)-S-oxide reductase: C2U39_11080.
  (2R)-3-Sulfolactate <=> 3-Sulfopyruvate. (2R)-3-Sulfolactate + NAD+ <=> 3-Sulfopyruvate + NADH + H+ (R07136, EC 1.1.1.37). Catalysed by malate dehydrogenase: C2U39_19290.

Other genes on the map:
  C2U39_07070: cysteine synthase

Modules complete in this genome:
  Cysteine biosynthesis, serine => cysteine (M00021)
  Methionine biosynthesis, aspartate => homoserine => methionine (M00017)
